Gut microbiome atlas model msp_0868: Butanoate metabolism
Organism: Lachnospiraceae bacterium 2 1 46FAA (metagenomic species pangenome msp_0868)
8 reactions.
The model file names no subsystems; reactions are grouped by the subsystem or pathway that their identifiers have in BiGG, VMH, KEGG or MetaCyc, so a group may be only a fragment of its pathway.

1. butyraldehyde:NAD+ oxidoreductase (CoA-acetylating), EC 1.2.1.10, 1.2.1.57
   NAD + CoA + Butanal → NADH + H+ + Butyryl-CoA  (cytosol)

2. 4-Hydroxybutanoate:NAD+ oxidoreductase, EC 1.1.1.61
   NADH + H+ + 4-Oxobutanoate → NAD + 4-Hydroxybutanoate  (cytosol)

3. acetyl-CoA: 4-hydroxybutanoate CoA transferase, EC 2.8.3.-
   Acetyl-CoA + 4-Hydroxybutanoate ⇌ Acetate + 4-Hydroxybutyryl-CoA  (cytosol)

4. 4-hydroxybutyryl-CoA dehydratase, EC 4.2.1.120
   4-Hydroxybutyryl-CoA ⇌ H2O + 3-Butenoyl-CoA  (cytosol)

5. Vinylacetyl-CoA delta3-delta2-isomerase, EC 5.3.3.3
   3-Butenoyl-CoA ⇌ Crotonyl-CoA  (cytosol)

6. (R,R)-Butane-2,3-diol:NAD+ oxidoreductase, EC 1.1.1.4
   NAD + BDOH ⇌ NADH + H+ + ACTN  (cytosol)

7. (S,S)-Butane-2,3-diol:NAD+ oxidoreductase, EC 1.1.1.76
   NADH + H+ + ACTN → NAD + (S,S)-2,3-Butanediol  (cytosol)

8. 3-Butyn-1-al:NAD+ oxidoreductase, EC 1.2.1.3
   H2O + NAD + 3-Butyn-1-al → NADH + 2 H+ + 3-Butynoate  (cytosol)